Cardiolipin Biosynthesis CL(18:0/18:0/22:6(4Z,7Z,10Z,13Z,16Z,19Z)/22:6(4Z,7Z,10Z,13Z,16Z,19Z)) (SMP0069547, PW070560)

Organism: Mus musculus
Category: Metabolic

Description:
Cardiolipin (CL) is an important component of the inner mitochondrial membrane where it constitutes about 20% of the total lipid composition. It is essential for the optimal function of numerous enzymes that are involved in mitochondrial energy metabolism (Wikipedia). Cardiolipin biosynthesis occurs mainly in the mitochondria, but there also exists an alternative synthesis route for CDP-diacylglycerol that takes place in the endoplasmic reticulum. This second route may supplement this pathway. All membrane-localized enzymes are coloured dark green in the image. First, dihydroxyacetone phosphate (or glycerone phosphate) from glycolysis is used by the cytosolic enzyme glycerol-3-phosphate dehydrogenase [NAD(+)] to synthesize sn-glycerol 3-phosphate. Second, the mitochondrial outer membrane enzyme glycerol-3-phosphate acyltransferase esterifies an acyl-group to the sn-1 position of sn-glycerol 3-phosphate to form 1-acyl-sn-glycerol 3-phosphate (lysophosphatidic acid or LPA). Third, the enzyme 1-acyl-sn-glycerol-3-phosphate acyltransferase converts LPA into phosphatidic acid (PA or 1,2-diacyl-sn-glycerol 3-phosphate) by esterifying an acyl-group to the sn-2 position of the glycerol backbone. PA is then transferred to the inner mitochondrial membrane to continue cardiolipin synthesis. Fourth, magnesium-dependent phosphatidate cytidylyltransferase catalyzes the conversion of PA into CDP-diacylglycerol. Fifth, CDP-diacylglycerol--glycerol-3-phosphate 3-phosphatidyltransferase synthesizes phosphatidylglycerophosphate (PGP). Sixth, phosphatidylglycerophosphatase and protein-tyrosine phosphatase dephosphorylates PGP to form phosphatidylglycerol (PG). Last, cardiolipin synthase catalyzes the synthesis of cardiolipin by transferring a phosphatidyl group from a second CDP-diacylglycerol to PG. It requires a divalent metal cation cofactor.

Reactions and transport:
1. NADH + Dihydroxyacetone phosphate + Hydrogen Ion => NAD + Glycerol 3-phosphate; enzyme: Glycerol-3-phosphate dehydrogenase [NAD(+)], cytoplasmic (Gpd1)
2. Stearoyl-CoA + Glycerol 3-phosphate => Coenzyme A + LPA(18:0/0:0); enzyme: Glycerol-3-phosphate acyltransferase 1, mitochondrial (Gpam)
3. Stearoyl-CoA + LPA(18:0/0:0) => Coenzyme A + PA(18:0/18:0); enzyme: 1-acyl-sn-glycerol-3-phosphate acyltransferase epsilon (Agpat5)
4. Transport: PA(18:0/18:0) [Mitochondrial Outer Membrane] => PA(18:0/18:0) [Mitochondrial Inner Membrane]
5. Cytidine triphosphate + PA(18:0/18:0) => Pyrophosphate + CDP-DG(18:0/18:0); enzyme: Phosphatidate cytidylyltransferase 2 (Cds2); EC 2.7.7.41
6. CDP-DG(18:0/18:0) + Glycerol 3-phosphate => Cytidine monophosphate + PGP(18:0/18:0); enzyme: CDP-diacylglycerol--glycerol-3-phosphate 3-phosphatidyltransferase, mitochondrial (Pgs1); EC 2.7.8.5
7. Water + PGP(18:0/18:0) => PG(18:0/18:0) + Phosphate; enzyme: Phosphatidylglycerophosphatase and protein-tyrosine phosphatase 1 (Ptpmt1)
8. PG(18:0/18:0) + CDP-DG(22:6(4Z,7Z,10Z,13Z,16Z,19Z)/22:6(4Z,7Z,10Z,13Z,16Z,19Z)) => Cytidine monophosphate + CL(18:0/18:0/22:6(4Z,7Z,10Z,13Z,16Z,19Z)/22:6(4Z,7Z,10Z,13Z,16Z,19Z)); enzyme: Cardiolipin synthase (CMP-forming) (Crls1)

Linked pathways:
Glycolysis via Dihydroxyacetone phosphate

Proteins:
Glycerol-3-phosphate acyltransferase 1, mitochondrial (Gpam, Q61586); Phosphatidylglycerophosphatase and protein-tyrosine phosphatase 1 (Ptpmt1, Q66GT5); CDP-diacylglycerol--glycerol-3-phosphate 3-phosphatidyltransferase, mitochondrial (Pgs1, Q8BHF7); Phosphatidate cytidylyltransferase 2 (Cds2, Q99L43); 1-acyl-sn-glycerol-3-phosphate acyltransferase epsilon (Agpat5, Q9D1E8); Cardiolipin synthase (CMP-forming) (Crls1, Q80ZM8); Glycerol-3-phosphate dehydrogenase [NAD(+)], cytoplasmic (Gpd1, P13707)

Metabolites:
CDP-DG(18:0/18:0); CDP-DG(22:6(4Z,7Z,10Z,13Z,16Z,19Z)/22:6(4Z,7Z,10Z,13Z,16Z,19Z)); CL(18:0/18:0/22:6(4Z,7Z,10Z,13Z,16Z,19Z)/22:6(4Z,7Z,10Z,13Z,16Z,19Z)); Coenzyme A; Cytidine monophosphate; Cytidine triphosphate; Dihydroxyacetone phosphate; Glycerol 3-phosphate; Hydrogen Ion; LPA(18:0/0:0); NAD; NADH; PA(18:0/18:0); PG(18:0/18:0); PGP(18:0/18:0); Phosphate; Pyrophosphate; Stearoyl-CoA; Water